Cardiolipin Biosynthesis CL(10:0/11:0/13:0/i-24:0) (SMP0597798)

Organism: Rattus norvegicus
Category: Metabolite Pathway / Metabolic
Propagated by homology from SMP0175964

Summary
Cardiolipin (CL) is an important component of the inner mitochondrial membrane where it constitutes about 20% of the total lipid composition. It is essential for the optimal function of numerous enzymes that are involved in mitochondrial energy metabolism (Wikipedia). Cardiolipin biosynthesis occurs mainly in the mitochondria, but there also exists an alternative synthesis route for CDP-diacylglycerol that takes place in the endoplasmic reticulum. This second route may supplement this pathway. All membrane-localized enzymes are coloured dark green in the image. First, dihydroxyacetone phosphate (or glycerone phosphate) from glycolysis is used by the cytosolic enzyme glycerol-3-phosphate dehydrogenase [NAD(+)] to synthesize sn-glycerol 3-phosphate. Second, the mitochondrial outer membrane enzyme glycerol-3-phosphate acyltransferase esterifies an acyl-group to the sn-1 position of sn-glycerol 3-phosphate to form 1-acyl-sn-glycerol 3-phosphate (lysophosphatidic acid or LPA). Third, the enzyme 1-acyl-sn-glycerol-3-phosphate acyltransferase converts LPA into phosphatidic acid (PA or 1,2-diacyl-sn-glycerol 3-phosphate) by esterifying an acyl-group to the sn-2 position of the glycerol backbone. PA is then transferred to the inner mitochondrial membrane to continue cardiolipin synthesis. Fourth, magnesium-dependent phosphatidate cytidylyltransferase catalyzes the conversion of PA into CDP-diacylglycerol. Fifth, CDP-diacylglycerol--glycerol-3-phosphate 3-phosphatidyltransferase synthesizes phosphatidylglycerophosphate (PGP). Sixth, phosphatidylglycerophosphatase and protein-tyrosine phosphatase dephosphorylates PGP to form phosphatidylglycerol (PG). Last, cardiolipin synthase catalyzes the synthesis of cardiolipin by transferring a phosphatidyl group from a second CDP-diacylglycerol to PG. It requires a divalent metal cation cofactor.

References
PMID 15057822, PMID 22673903, PMID 15489334, PMID 15632090